Path2Models BMID000000140550: Aminobenzoate degradation
Organism: Sphingomonas wittichii (strain RW1 / DSM 6014 / JCM 10273)
28 reactions and 92 genes.
The model assigns no subsystems; reactions are grouped by the KEGG pathway of their KEGG reaction, so a group may be only a fragment of its pathway. Arrows are two-way because the pipeline did not curate directions.

1. (S)-3-Hydroxybutanoyl-CoA hydro-lyase, EC 4.2.1.-, 4.2.1.116, 4.2.1.17, 4.2.1.55
   H2O + crotonoyl-CoA(4-) <-> (S)-3-hydroxybutanoyl-CoA(4-)  (intracellular)
   Genes: Swit_0290 or Swit_0341 or Swit_0385 or Swit_0648 or Swit_0649 or Swit_1014 or Swit_2032 or Swit_2067 or Swit_3627 or MetaCyc_GHZK_373_MONOMER or MetaCyc_GHZK_390_MONOMER or MetaCyc_GHZK_661_MONOMER or MetaCyc_GHZK_761_MONOMER or MetaCyc_GHZK_771_MONOMER or MetaCyc_GHZK_1025_MONOMER or MetaCyc_GHZK_1029_MONOMER or MetaCyc_GHZK_1033_MONOMER or MetaCyc_GHZK_1732_MONOMER or MetaCyc_GHZK_1794_MONOMER or MetaCyc_GHZK_1852_MONOMER or MetaCyc_GHZK_1861_MONOMER or MetaCyc_GHZK_2012_MONOMER or MetaCyc_GHZK_2020_MONOMER or MetaCyc_GHZK_2302_MONOMER or MetaCyc_GHZK_3645_MONOMER or MetaCyc_GHZK_3672_MONOMER
   KEGG R03026

2. benzoate:CoA ligase (AMP-forming), EC 6.2.1.25
   diphosphate(3-) + AMP + benzoyl-CoA <-> CoA + benzoate + ATP  (intracellular)
   Genes: Swit_0829 or MetaCyc_GHZK_842_MONOMER
   KEGG R01422

3. Benzoyl phosphate phosphohydrolase, EC 3.6.1.7
   H2O + Benzoyl phosphate <-> 2 H(+) + benzoate + phosphate  (intracellular)
   Genes: Swit_4771
   KEGG R01421

4. Nitrile aminohydrolase, EC 3.5.5.1, 3.5.5.5, 3.5.5.7
   2 H2O + benzonitrile <-> NH4(+) + benzoate  (intracellular)
   Genes: Swit_2469
   KEGG R05591

5. Acylamide aminohydrolase, EC 3.5.1.13, 3.5.1.4, 3.5.5.1
   H2O + benzamide <-> NH4(+) + benzoate  (intracellular)
   Genes: Swit_0746 or Swit_0927 or Swit_1649 or Swit_3120 or Swit_3247 or Swit_4169 or Swit_4393
   KEGG R05590

6. Anthranilate,NADH:oxygen oxidoreductase (1,2-hydroxylating, deaminating, decarboxylating), EC 1.14.12.1
   3 H(+) + NADH(2-) + anthranilate + dioxygen <-> CO(2) + NH4(+) + catechol + NAD(+)  (intracellular)
   Genes: Swit_0893 or Swit_0898 or Swit_0969 or Swit_2055 or Swit_2251 or Swit_3056 or Swit_3057
   KEGG R00823

7. Anthranilate,NADPH:oxygen oxidoreductase (1,2-hydroxylating, deaminating, decarboxylating), EC 1.14.12.1
   3 H(+) + anthranilate + dioxygen + NADPH <-> CO(2) + NH4(+) + catechol + NADP(+)  (intracellular)
   Genes: Swit_0893 or Swit_0898 or Swit_0969 or Swit_2055 or Swit_2251 or Swit_3056 or Swit_3057
   KEGG R00825

8. benzoylformate carboxy-lyase (benzaldehyde-forming), EC 4.1.1.7
   H(+) + phenylglyoxylate <-> CO(2) + benzaldehyde  (intracellular)
   Genes: Swit_5047 or MetaCyc_GHZK_5390_MONOMER
   KEGG R01764

9. 4-Hydroxybenzoylformate carboxy-lyase, EC 4.1.1.7
   H(+) + 4-hydroxyphenylglyoxylate <-> CO(2) + 4-hydroxybenzaldehyde  (intracellular)
   Genes: Swit_5047 or MetaCyc_GHZK_5390_MONOMER
   KEGG R02672

10. anthranilyl-CoA,NADH:oxygen oxidoreductase (de-aromatizing), EC 1.14.13.40
   H2O + 2 NADP(+) + 2-Amino-5-oxo-cyclohex-1-enecarboxy-CoA <-> H(+) + anthraniloyl-CoA(4-) + dioxygen + 2 NADPH  (intracellular)
   Genes: Swit_0827
   KEGG R03999

11. anthranilyl-CoA,NADH:oxygen oxidoreductase (de-aromatizing), EC 1.14.13.40
   H2O + 2 NAD(+) + 2-Amino-5-oxo-cyclohex-1-enecarboxy-CoA <-> H(+) + 2 NADH(2-) + anthraniloyl-CoA(4-) + dioxygen  (intracellular)
   Genes: Swit_0827
   KEGG R03998

12. vanillate:oxygen oxidoreductase (demethylating), EC 1.14.13.82
   H2O + 3,4-dihydroxybenzoate + formaldehyde + NAD(+) <-> H(+) + NADH(2-) + dioxygen + vanillate  (intracellular)
   Genes: Swit_1067 or Swit_1541 or Swit_1543 or Swit_1549 or Swit_1552 or Swit_1559 or Swit_1687 or Swit_2285 or Swit_2310 or Swit_3024 or Swit_3264 or Swit_3265 or Swit_3266 or Swit_3396 or Swit_3409 or Swit_3413 or Swit_3416 or Swit_4269 or Swit_4273 or Swit_4861 or MetaCyc_GHZK_1082_MONOMER or MetaCyc_GHZK_1562_MONOMER or MetaCyc_GHZK_1564_MONOMER or MetaCyc_GHZK_1570_MONOMER or MetaCyc_GHZK_1580_MONOMER or MetaCyc_GHZK_1708_MONOMER or MetaCyc_GHZK_2308_MONOMER or MetaCyc_GHZK_2333_MONOMER or MetaCyc_GHZK_3059_MONOMER or MetaCyc_GHZK_3299_MONOMER or MetaCyc_GHZK_3433_MONOMER or MetaCyc_GHZK_3446_MONOMER or MetaCyc_GHZK_3450_MONOMER or MetaCyc_GHZK_3453_MONOMER or MetaCyc_GHZK_4319_MONOMER or MetaCyc_GHZK_4323_MONOMER
   KEGG R05274

13. vanillin:NAD oxidoreductase, EC 1.2.1.67
   H2O + vanillin + NAD(+) <-> 2 H(+) + NADH(2-) + vanillate  (intracellular)
   Genes: MetaCyc_GHZK_1098_MONOMER
   KEGG R05699

14. R07668, EC 2.1.1.-
   H(+) + cob(I)alamin + vanillate <-> 3,4-dihydroxybenzoate + Methylcobalamin  (intracellular)
   Genes: Swit_1067 or Swit_1541 or Swit_1543 or Swit_1549 or Swit_1552 or Swit_1559 or Swit_1687 or Swit_2285 or Swit_2310 or Swit_3024 or Swit_3264 or Swit_3265 or Swit_3266 or Swit_3396 or Swit_3409 or Swit_3413 or Swit_3416 or Swit_4269 or Swit_4273 or Swit_4861
   KEGG R07668

15. RXN-2.c, EC 2.1.1.-
   3,4-dihydroxybenzoate + 5-methyltetrahydrofolate(2-) <-> (6S)-5,6,7,8-tetrahydrofolate + vanillate  (intracellular)
   Genes: Swit_1067 or Swit_1541 or Swit_1543 or Swit_1549 or Swit_1552 or Swit_1559 or Swit_1687 or Swit_2285 or Swit_2310 or Swit_3024 or Swit_3264 or Swit_3265 or Swit_3266 or Swit_3396 or Swit_3409 or Swit_3413 or Swit_3416 or Swit_4269 or Swit_4273 or Swit_4861
   KEGG R10136

16. Protocatechuate:oxygen 4,5-oxidoreductase (decyclizing), EC 1.13.11.8
   H(+) + 4-Carboxy-2-hydroxymuconate semialdehyde <-> 3,4-dihydroxybenzoate + dioxygen  (intracellular)
   Genes: MetaCyc_GHZK_3099_MONOMER
   KEGG R01632

17. 2,2',3-trihydroxy-3'-methoxy-5,5'-dicarboxybiphenyl:oxygen 1,2-oxidoreductase (decyclizing)
   H(+) + OH-DDVA meta-cleavage product <-> dioxygen + 2,2',3-trihydroxy-3'-methoxy-5,5'-dicarboxybiphenyl  (intracellular)
   Genes: Swit_3064
   KEGG R09276

18. 5,5'-dehydrodivanillate,NADPH:oxygen oxidoreductase (demethylating)
   H2O + NADP(+) + formaldehyde + 2,2',3-trihydroxy-3'-methoxy-5,5'-dicarboxybiphenyl <-> H(+) + 5,5'-dehydrodivanillate + dioxygen + NADPH  (intracellular)
   Genes: Swit_3062
   KEGG R09275

19. 4-carboxy-2-hydroxymuconate semialdehyde hemiacetal:NADP+ 2-oxidoreductase, EC 1.1.1.312, 1.2.1.45
   H(+) + 2-oxo-2H-pyran-4,6-dicarboxylate + NADPH <-> 4-carboxy-2-hydroxymuconate semialdehyde hemiacetal + NADP(+)  (intracellular)
   KEGG R04279

20. 2-Hydroxy-2-hydropyrone-4,6-dicarboxylate lyase (decyclizing), EC 5.5.1.1
   4-carboxy-2-hydroxymuconate semialdehyde hemiacetal <-> 4-Carboxy-2-hydroxymuconate semialdehyde  (intracellular)
   KEGG R04489

21. R07727, EC 1.7.1.-
   H2O + 2-hydroxylaminobenzoate + 2 NADP(+) <-> 2 H(+) + 2 NADPH + 2-nitrobenzoate  (intracellular)
   KEGG R07727

22. 4-Nitrophenyl phosphate phosphohydrolase, EC 3.1.3.1, 3.1.3.2, 3.1.3.41
   H2O + 4-nitrophenyl phosphate <-> H(+) + 4-nitrophenolate + phosphate  (intracellular)
   Genes: Swit_0541 or Swit_2405
   KEGG R03024

23. (S)-2-hydroxy-2-phenylacetate:acceptor 2-oxidoreductase, EC 1.1.99.31
   (S)-mandelate + flavin mononucleotide <-> FMNH2 + phenylglyoxylate  (intracellular)
   Genes: Swit_4230
   KEGG R07664

24. R04160, EC 1.1.99.31
   (S)-4-hydroxymandelate + an oxidized electron acceptor <-> 4-hydroxyphenylglyoxylate + AH2  (intracellular)
   Genes: Swit_4230
   KEGG R04160

25. 4-[2-(5-carboxy-2-hydroxy-3-methoxyphenyl)-2-oxoethylidene]-2-hydroxy-2-pentenedioate 5-carboxy-2-hydroxy-3-methoxybenzoylhydrolase
   H2O + OH-DDVA meta-cleavage product <-> H(+) + 4-Methylene-2-oxoglutarate + 5-carboxyvanillate  (intracellular)
   Genes: Swit_3063
   KEGG R09277

26. 4-Hydroxybenzoate:CoA ligase (AMP-forming), EC 6.2.1.27
   diphosphate(3-) + AMP + 4-hydroxybenzoyl-CoA(4-) <-> CoA + 4-hydroxybenzoate + ATP  (intracellular)
   Genes: Swit_0821
   KEGG R01300

27. 2-pyrone-4,6-dicarboxylate lactonohydrolase, EC 3.1.1.57
   H(+) + (1E)-4-oxobut-1-ene-1,2,4-tricarboxylate <-> 2-oxo-2H-pyran-4,6-dicarboxylate + H2O  (intracellular)
   KEGG R04277

28. R07730, EC 5.4.99.-
   3-hydroxyanthranilate <-> 2-hydroxylaminobenzoate  (intracellular)
   KEGG R07730

Genes: Swit_0290, Swit_0341, Swit_0385, Swit_0648, Swit_0649, Swit_1014, Swit_2032, Swit_2067, Swit_3627, MetaCyc_GHZK_373_MONOMER, MetaCyc_GHZK_390_MONOMER, MetaCyc_GHZK_661_MONOMER, MetaCyc_GHZK_761_MONOMER, MetaCyc_GHZK_771_MONOMER, MetaCyc_GHZK_1025_MONOMER, MetaCyc_GHZK_1029_MONOMER, MetaCyc_GHZK_1033_MONOMER, MetaCyc_GHZK_1732_MONOMER, MetaCyc_GHZK_1794_MONOMER, MetaCyc_GHZK_1852_MONOMER, MetaCyc_GHZK_1861_MONOMER, MetaCyc_GHZK_2012_MONOMER, MetaCyc_GHZK_2020_MONOMER, MetaCyc_GHZK_2302_MONOMER, MetaCyc_GHZK_3645_MONOMER, MetaCyc_GHZK_3672_MONOMER, Swit_0829, MetaCyc_GHZK_842_MONOMER, Swit_0541, Swit_2405, Swit_1067, Swit_1541, Swit_1543, Swit_1549, Swit_1552, Swit_1559, Swit_1687, Swit_2285, Swit_2310, Swit_3024, Swit_3264, Swit_3265, Swit_3266, Swit_3396, Swit_3409, Swit_3413, Swit_3416, Swit_4269, Swit_4273, Swit_4861, MetaCyc_GHZK_1082_MONOMER, MetaCyc_GHZK_1562_MONOMER, MetaCyc_GHZK_1564_MONOMER, MetaCyc_GHZK_1570_MONOMER, MetaCyc_GHZK_1580_MONOMER, MetaCyc_GHZK_1708_MONOMER, MetaCyc_GHZK_2308_MONOMER, MetaCyc_GHZK_2333_MONOMER, MetaCyc_GHZK_3059_MONOMER, MetaCyc_GHZK_3299_MONOMER, MetaCyc_GHZK_3433_MONOMER, MetaCyc_GHZK_3446_MONOMER, MetaCyc_GHZK_3450_MONOMER, MetaCyc_GHZK_3453_MONOMER, MetaCyc_GHZK_4319_MONOMER, MetaCyc_GHZK_4323_MONOMER, Swit_0827, Swit_0893, Swit_0898, Swit_0969, Swit_2055, Swit_2251, Swit_3056, Swit_3057, Swit_4771, Swit_2469, Swit_0746, Swit_0927, Swit_1649, Swit_3120, Swit_3247, Swit_4169, Swit_4393, Swit_5047, MetaCyc_GHZK_5390_MONOMER, Swit_4230, Swit_3063, Swit_3064, Swit_3062, Swit_0821, MetaCyc_GHZK_1098_MONOMER, MetaCyc_GHZK_3099_MONOMER